Path2Models BMID000000142119: D-Alanine metabolism
Organism: Leptolyngbya sp. PCC 7376
2 reactions and 2 genes.
The model assigns no subsystems; reactions are grouped by the KEGG pathway of their KEGG reaction, so a group may be only a fragment of its pathway. Arrows are two-way because the pipeline did not curate directions.

- H(+) + D-alanyl-D-alanine + ADP + phosphate ⇌ 2 D-alanine zwitterion + ATP in the intracellular. D-alanine:D-alanine ligase (ADP-forming) (EC 6.3.2.4), encoded by Lepto7376_2125.
- D-alanine zwitterion ⇌ L-alanine zwitterion in the intracellular. alanine racemase (EC 5.1.1.1), encoded by Lepto7376_2422.